# Cardiolipin Biosynthesis CL(i-13:0/a-13:0/i-21:0/a-17:0) (SMP0055535, PW056452)

Organism: Homo sapiens
Category: Disease

## Description
Cardiolipin (CL) is an important component of the inner mitochondrial membrane where it constitutes about 20% of the total lipid composition. It is essential for the optimal function of numerous enzymes that are involved in mitochondrial energy metabolism. (Wikipedia) Cardiolipin biosynthesis occurs mainly in the mitochondria, but there also exists an alternative synthesis route for CDP-diacylglycerol that takes place in the endoplasmic reticulum. This second route may supplement this pathway. All membrane-localized enzymes are coloured dark green in the image. First, dihydroxyacetone phosphate (or glycerone phosphate) from glycolysis is used by the cytosolic enzyme glycerol-3-phosphate dehydrogenase [NAD(+)] to synthesize sn-glycerol 3-phosphate. Second, the mitochondrial outer membrane enzyme glycerol-3-phosphate acyltransferase esterifies an acyl-group to the sn-1 position of sn-glycerol 3-phosphate to form 1-acyl-sn-glycerol 3-phosphate (lysophosphatidic acid or LPA). Third, the enzyme 1-acyl-sn-glycerol-3-phosphate acyltransferase converts LPA into phosphatidic acid (PA or 1,2-diacyl-sn-glycerol 3-phosphate) by esterifying an acyl-group to the sn-2 position of the glycerol backbone. PA is then transferred to the inner mitochondrial membrane to continue cardiolipin synthesis. Fourth, magnesium-dependent phosphatidate cytidylyltransferase catalyzes the conversion of PA into CDP-diacylglycerol. Fifth, CDP-diacylglycerol--glycerol-3-phosphate 3-phosphatidyltransferase synthesizes phosphatidylglycerophosphate (PGP). Sixth, phosphatidylglycerophosphatase and protein-tyrosine phosphatase dephosphorylates PGP to form phosphatidylglycerol (PG). Last, cardiolipin synthase catalyzes the synthesis of cardiolipin by transferring a phosphatidyl group from a second CDP-diacylglycerol to PG. It requires a divalent metal cation cofactor. Newly synthesized cardiolipins undergo remodeling, a process carried out by the enzyme tafazzin. A mutated tafazzin gene disrupts this post-synthetic remodeling and causes Barth syndrome (BTHS), an X-linked human disease (PMID: 16973164). BTHS patients seem to lack acyl specificity and consequently, many potential cardiolipin species can exist (PMID: 16226238).

## Reactions and transport
1. NADH + Dihydroxyacetone phosphate + Hydrogen Ion => NAD + Glycerol 3-phosphate; enzyme: Glycerol-3-phosphate dehydrogenase [NAD(+)], cytoplasmic (GPD1)
2. Isotridecanoyl-CoA + Glycerol 3-phosphate => Coenzyme A + LPA(i-13:0/0:0); enzyme: Glycerol-3-phosphate acyltransferase 1, mitochondrial (GPAM)
3. Anteisotridecanoyl-CoA + LPA(i-13:0/0:0) => Coenzyme A + PA(i-13:0/a-13:0); enzyme: 1-acyl-sn-glycerol-3-phosphate acyltransferase epsilon (AGPAT5)
4. Cytidine triphosphate + PA(i-13:0/a-13:0) => CDP-DG(i-13:0/a-13:0) + Pyrophosphate; enzyme: Phosphatidate cytidylyltransferase 2 (CDS2); EC 2.7.7.41
5. CDP-DG(i-13:0/a-13:0) + Glycerol 3-phosphate => Cytidine monophosphate + PGP(i-13:0/a-13:0); enzyme: CDP-diacylglycerol--glycerol-3-phosphate 3-phosphatidyltransferase, mitochondrial (PGS1); EC 2.7.8.5
6. PGP(i-13:0/a-13:0) + Water => PG(i-13:0/a-13:0) + Phosphate; enzyme: Phosphatidylglycerophosphatase and protein-tyrosine phosphatase 1 (PTPMT1)
7. CDP-DG(i-21:0/a-17:0) + PG(i-13:0/a-13:0) => Cytidine monophosphate + CL(i-13:0/a-13:0/i-21:0/a-17:0); enzyme: Cardiolipin synthase (CRLS1)

## Linked pathways
Glycolysis via Dihydroxyacetone phosphate

## Proteins
Phosphatidate cytidylyltransferase 2 (CDS2, O95674); Cardiolipin synthase (CRLS1, Q9UJA2); CDP-diacylglycerol--glycerol-3-phosphate 3-phosphatidyltransferase, mitochondrial (PGS1, Q32NB8); Glycerol-3-phosphate acyltransferase 1, mitochondrial (GPAM, Q9HCL2); Glycerol-3-phosphate dehydrogenase [NAD(+)], cytoplasmic (GPD1, P21695); Phosphatidylglycerophosphatase and protein-tyrosine phosphatase 1 (PTPMT1, Q8WUK0); 1-acyl-sn-glycerol-3-phosphate acyltransferase epsilon (AGPAT5, Q9NUQ2)

## Metabolites
Anteisotridecanoyl-CoA; CDP-DG(i-13:0/a-13:0); CDP-DG(i-21:0/a-17:0); CL(i-13:0/a-13:0/i-21:0/a-17:0); Coenzyme A; Cytidine monophosphate; Cytidine triphosphate; Dihydroxyacetone phosphate; Glycerol 3-phosphate; Hydrogen Ion; Isotridecanoyl-CoA; LPA(i-13:0/0:0); NAD; NADH; PA(i-13:0/a-13:0); PG(i-13:0/a-13:0); PGP(i-13:0/a-13:0); Phosphate; Pyrophosphate; Water

## References
PMID 16678169, PMID 21173190, PMID 22409430, PMID 18238778, PMID 16460752, PMID 24549054, PMID 7772607, PMID 14702039, PMID 17974005